blankName (QuantitativeBiology/ai-hackathon-humangem): Phosphatidylinositol phosphate metabolism
Organism: Homo sapiens
20 reactions and 22 genes.

reaction | equation | compartment | EC | gene rule | PMID
H8 Mannosyltransferase, Endoplasmic Reticulum | dolichyl-phosphate-D-mannose + gpi heparan sulfate → dolichyl-phosphate + H+ + Mannosyl-3-(Phosphoethanolaminyl-Mannosyl)-Glucosaminyl-Acylphosphatidylinositol (M4A) | endoplasmic reticulum | - | PIGZ | 15208306
H8 Mannosyltransferase, Endoplasmic Reticulum | dolichyl-phosphate-D-mannose + gpi heparan sulfate → dolichyl-phosphate + H+ + Mannosyl-3-(Phosphoethanolaminyl-Mannosyl)-Glucosaminyl-Acylphosphatidylinositol (M4A)) | endoplasmic reticulum | - | PIGZ | 15208306
M4A Transamidase, Endoplasmic Reticulum | glycophosphatidylinositol-(GPI)-anchored-protein-precursor + Mannosyl-3-(Phosphoethanolaminyl-Mannosyl)-Glucosaminyl-Acylphosphatidylinositol (M4A)) → gpi_sig + Mannosyl-3-(Phosphoethanolaminyl-Mannosyl)-Glucosaminyl-Acylphosphatidylinositol-Protein (M4A) | endoplasmic reticulum | 1.4.3.14 | PIGS and PIGU and PIGK and GPAA1 | 10727241, 11483512, 12802054, 15208306, 9356492, 9468317
M4B Phosphoethanolaminyl Transferase, Endoplasmic Reticulum | mem2emgacpail heparan sulfate + PE-LD pool → 1,2-diacylglycerol-LD-PE pool + Mannosyl-3-(Phosphoethanolaminyl-Mannosyl)-Glucosaminyl-Acylphosphatidylinositol (M4A)) | endoplasmic reticulum | - | PIGF and PIGG | 15208306, 15632136
Phosphatidylinositol-3,4-Bisphosphate 4-Phosphatase | H2O + phosphatidylinositol-4,5-bisphosphate ⇌ 1-phosphatidyl-1D-myo-inositol-5-phosphate + Pi | nucleus | 3.1.3.66 | - | 11756679, 7556092, 7567999, 9295334, 9356448
Phosphatidylinositol-3,4,5-Trisphosphate 3-Phosphatase | 1-phosphatidyl-1D-myo-inositol-5-phosphate + H2O → PI pool + Pi | nucleus | 3.1.3.67 | - | 7556092, 9367831
Phosphatidylinositol 3-Kinase | 1-phosphatidyl-1D-myo-inositol-5-phosphate + ATP → ADP + H+ + phosphatidylinositol-3,5-bisphosphate | nucleus | 2.7.1.137 | (PIK3C2A and PIK3C2B) or PIK3C2G | 10358929, 11493657, 9043658, 9211928
1-Phosphatidylinositol 4-Kinase | 1-phosphatidyl-1D-myo-inositol-5-phosphate + ATP → ADP + H+ + phosphatidylinositol-4,5-bisphosphate | Golgi apparatus | 2.7.1.67 | PI4KB or PI4KA | 10358929, 11493657, 7961848, 9211928
Phosphatidylinositol 3-Kinase | 1-phosphatidyl-1D-myo-inositol-5-phosphate + ATP → ADP + H+ + phosphatidylinositol-4,5-bisphosphate | endoplasmic reticulum | 2.7.1.137 | PI4KB or PI4KA | 10358929, 11493657, 9043658, 9211928
1-Phosphatidylinositol-4-Phosphate 5-Kinase | ATP + 1-phosphatidyl-1D-myo-inositol-3-phosphate → ADP + H+ + phosphatidylinositol-3,5-bisphosphate | Golgi apparatus | 2.7.1.68 | PIP5K1B or PIP5K1A or PIP5K1C | 10231032, 10358929, 11493657, 9211928
1-Phosphatidylinositol-4-Phosphate 5-Kinase | ATP + phosphatidylinositol-3,5-bisphosphate → ADP + H+ + phosphatidylinositol-3,4,5-trisphosphate | Golgi apparatus | 2.7.1.68 | PIP5K1B or PIP5K1A or PIP5K1C | 10231032, 10358929, 11493657, 9211928
1-Phosphatidylinositol-4-Phosphate 5-Kinase | 1-phosphatidyl-1D-myo-inositol-3-phosphate + ATP → ADP + H+ + phosphatidylinositol-3,5-bisphosphate | nucleus | 2.7.1.68 | - | 10231032, 10358929, 11493657, 9211928
1-Phosphatidylinositol-4-Phosphate 5-Kinase | 1-phosphatidyl-1D-myo-inositol-3-phosphate + ATP → ADP + H+ + phosphatidylinositol-3,5-bisphosphate | endoplasmic reticulum | 2.7.1.68 | PIP4K2A or PIP4K2C or PIP4K2B | 10231032, 10358929, 11493657, 9211928
1-Phosphatidylinositol-4-Phosphate 5-Kinase | ATP + phosphatidylinositol-3,5-bisphosphate → ADP + H+ + phosphatidylinositol-3,4,5-trisphosphate | endoplasmic reticulum | 2.7.1.68 | PIP4K2A or PIP4K2C or PIP4K2B | 10231032, 10358929, 11493657, 9211928
Phosphatidylinositol-3,4,5-Trisphosphate 3-Phosphatase | H2O + phosphatidylinositol-3,4,5-trisphosphate ⇌ phosphatidylinositol-3,5-bisphosphate + Pi | endoplasmic reticulum | 3.1.3.67 | TPTE2 | 7556092
Phospholipase D | H2O + PI pool → H+ + inositol + phosphatidate-LD-PI pool | cytosol | 3.1.4.4 | PLD2 | 3135804
Phospholipase D | H2O + PI pool → H+ + inositol + phosphatidate-LD-PI pool | Golgi apparatus | 3.1.4.4 | PLD1 | 3135804
Phospholipase D | H2O + PI pool → H+ + inositol + phosphatidate-LD-PI pool | endoplasmic reticulum | 3.1.4.4 | PLD1 | 3135804
Phosphatidylinositol-3,4-Bisphosphate 4-Phosphatase | H2O + phosphatidylinositol-4,5-bisphosphate ⇌ Pi + 1-phosphatidyl-1D-myo-inositol-5-phosphate | mitochondria | 3.1.3.66 | OXSM | 11756679, 7556092, 7567999, 9295334, 9356448
1-Phosphatidylinositol 4-Kinase | ATP + 1-phosphatidyl-1D-myo-inositol-5-phosphate → ADP + H+ + phosphatidylinositol-4,5-bisphosphate | mitochondria | 2.7.1.67 | PI4KB or PI4KA | 10358929, 11493657, 7961848, 9211928

Genes: PIGZ, PIGS, PIGU, PIGK, GPAA1, PIGF, PIGG, OXSM, PIP5K1B, PIP5K1A, PIP5K1C, PIP4K2A, PIP4K2C, PIP4K2B, PI4KB, PI4KA, PIK3C2A, PIK3C2B, PIK3C2G, TPTE2, PLD2, PLD1